# Quorum sensing - Cutibacterium acnes SK137
KEGG pathway pak02024
Organism: Cutibacterium acnes SK137 (Prokaryotes > Bacteria > Actinomycetota > Cutibacterium)
Derived from the reference map by orthology, which does not show that the pathway is active here.
Class: Cellular Processes > Cellular community - prokaryotes

Quorum sensing (QS) is a regulatory system that allows bacteria to share information about cell density and adjust gene expression accordingly. All QS bacteria produce and release chemical signal molecules called autoinducers (AIs) that increase in concentration as a function of cell density. The most commonly studied AIs belong to one of the following three categories: acylated homoserine lactones, also referred to as AI-1, used by Gram-negative bacteria; peptide signals, used by Gram-positive bacteria; and AI-2, used by both Gram-negative and Gram-positive bacteria. QS can be divided into at least 4 steps: production of AIs by the bacterial cell; release of AIs, either actively or passively, into the surrounding environment; recognition of AIs by specific receptors; and leading to changes in gene regulation once they exceed a threshold concentration. The processes controlled by QS include virulence, competence, conjugation, antibiotic production, motility, sporulation, and biofilm formation.

Interactions and regulation (reference wiring, genes placed by orthology)
- luxS is linked to R-THMF (relation type not given).

Genes
- luxS (HMPREF0675_3488): S-ribosylhomocysteinase LuxS [K07173; EC 4.4.1.21]
- HMPREF0675_3795: 3-deoxy-7-phosphoheptulonate synthase [K01626; EC 2.5.1.54]
- HMPREF0675_3124: response regulator receiver domain protein [K07667]
- HMPREF0675_3217: Tat pathway signal sequence domain protein [K20265]
- HMPREF0675_4671: AMP-binding enzyme [K01897; EC 6.2.1.3]
- HMPREF0675_5310: AMP-binding enzyme [K01897; EC 6.2.1.3]
- HMPREF0675_3269: cyclic nucleotide-binding domain protein [K10914]
- ribD (HMPREF0675_4806): riboflavin biosynthesis protein RibD [K11752; EC 3.5.4.26, 1.1.1.193]
- HMPREF0675_5217: ABC transporter, substrate-binding protein, family 5 [K15580]
- HMPREF0675_5218: ABC transporter, permease protein [K15581]
- HMPREF0675_5219: ABC transporter, permease protein [K15582]
- HMPREF0675_5220: ABC transporter, ATP-binding protein [K15583]
- HMPREF0675_5221: ABC transporter, ATP-binding protein [K10823]
- HMPREF0675_4342: ABC transporter, substrate-binding protein, family 5 [K02035]
- HMPREF0675_4525: Tat pathway signal sequence domain protein [K02035]
- HMPREF0675_4519: hypothetical protein [K02033]
- HMPREF0675_4341: ABC transporter, permease protein [K02033]
- HMPREF0675_4522: ABC transporter, permease protein [K02034]
- HMPREF0675_4340: ABC transporter, permease protein [K02034]
- HMPREF0675_4523: ABC transporter, ATP-binding protein [K02031]
- HMPREF0675_4339: ABC transporter, ATP-binding protein [K02031]
- HMPREF0675_4338: ABC transporter, ATP-binding protein [K02032]
- HMPREF0675_4524: ABC transporter, ATP-binding protein [K02032]
- HMPREF0675_5429: membrane protein insertase, YidC/Oxa1 family [K03217]
- HMPREF0675_3663: peptidase, S8/S53 family [K14645; EC 3.4.21.-]
- secE (HMPREF0675_4944): preprotein translocase, SecE subunit [K03073]
- secG (HMPREF0675_3884): preprotein translocase, SecG subunit [K03075]
- secY (HMPREF0675_4890): preprotein translocase, SecY subunit [K03076]
- yajC (HMPREF0675_4222): preprotein translocase, YajC subunit [K03210]
- secA (HMPREF0675_4372): preprotein translocase, SecA subunit [K03070; EC 7.4.2.8]
- ftsY (HMPREF0675_4500): signal recognition particle-docking protein FtsY [K03110]
- ffh (HMPREF0675_4498): signal recognition particle protein [K03106; EC 3.6.5.4]
